Bisphenol degradation in Bifidobacterium longum subsp. longum (strain JDM301)
Subsystem of Path2Models BMID000000141775, a genome-scale metabolic model of Bifidobacterium longum subsp. longum (strain JDM301). It holds 1 reaction and 1 gene.
The model assigns no subsystems; reactions are grouped by the KEGG pathway of their KEGG reaction, so a group may be only a fragment of its pathway. Arrows are two-way because the pipeline did not curate directions.

- H(+) + NADH(2-) + 4'-hydroxyacetophenone <=> 4-(1-hydroxyethyl)phenol + NAD(+) in the intracellular. R06891 (EC 1.1.1.-), encoded by BLJ_1606. KEGG R06891.